# De Novo Triacylglycerol Biosynthesis TG(8:0/20:0/a-25:0) (PW147436)

Organism: Mus musculus
Category: Metabolic
Propagated by homology from PW038211

## Summary
A triglyceride (TG, triacylglycerol, TAG, or triacylglyceride) is an ester derived from glycerol and three fatty acids. Triglycerides are the main constituents of body fat in humans and other animals, as well as vegetable fat. They are also present in the blood to enable the bidirectional transference of adipose fat and blood glucose from the liver, and are a major component of human skin oils. (Wikipedia) De novo biosynthesis of triglycerides is also known as the phosphatidic acid pathway, and it is mainly associated with the liver and adipose tissue. All membrane-localized enzymes are coloured dark green in the image. First, dihydroxyacetone phosphate (or glycerone phosphate) from glycolysis is used by the cytosolic enzyme glycerol-3-phosphate dehydrogenase [NAD(+)] to synthesize sn-glycerol 3-phosphate. Second, the mitochondrial outer membrane enzyme glycerol-3-phosphate acyltransferase esterifies an acyl-group to the sn-1 position of sn-glycerol 3-phosphate to form 1-acyl-sn-glycerol 3-phosphate (lysophosphatidic acid or LPA). The next three steps are localized to the endoplasmic reticulum membrane. The enzyme 1-acyl-sn-glycerol-3-phosphate acyltransferase converts LPA into phosphatidic acid (1,2-diacyl-sn-glycerol 3-phosphate) by esterifying an acyl-group to the sn-2 position of the glycerol backbone. Next, magnesium-dependent phosphatidate phosphatase catalyzes the conversion of phosphatidic acid into diacylglycerol. Last, the enzyme diacylglycerol O-acyltransferase synthesizes triacylglycerol from diacylglycerol and a fatty acyl-CoA.

## Reactions among these elements
1. Dihydroxyacetone phosphate + NADH => Glycerol 3-phosphate + NAD; catalyst: Glycerol-3-phosphate dehydrogenase [NAD(+)], cytoplasmic (Gpd1)
2. Octanoyl-CoA + Glycerol 3-phosphate => Coenzyme A + LysoPA(8:0/0:0); catalyst: Glycerol-3-phosphate acyltransferase (Gpam)
3. LysoPA(8:0/0:0) + Eicosanoyl-CoA => Coenzyme A + PA(8:0/20:0); catalyst: 1-Acyl-sn-glycerol-3-phosphate acyltransferase
4. PA(8:0/20:0) + Water => DG(8:0/20:0/0:0) + Phosphate; catalyst: Phosphatidate phosphatase
5. DG(8:0/20:0/0:0) + Anteisopentacosanoyl-CoA => TG(8:0/20:0/a-25:0) + Coenzyme A; catalyst: Diacylglycerol O-acyltransferase

## Proteins
Glycerol-3-phosphate dehydrogenase [NAD(+)], cytoplasmic (Gpd1, P13707)

## Metabolites
Anteisopentacosanoyl-CoA; Coenzyme A; DG(8:0/20:0/0:0); Dihydroxyacetone phosphate; Eicosanoyl-CoA; Glycerol 3-phosphate; Hydrogen Ion; LysoPA(8:0/0:0); NAD; NADH; Octanoyl-CoA; PA(8:0/20:0); Phosphate; TG(8:0/20:0/a-25:0); Water